# 2-Oxocarboxylic acid metabolism - Haloarcula taiwanensis
KEGG pathway hta01210
Organism: Haloarcula taiwanensis (Prokaryotes > Archaea > Methanobacteriota > Haloarcula)
Genes are placed on KEGG's reference pathway by orthology. The organism may not use every step.
Class: Pathway map

2-Oxocarboxylic acids, also called 2-oxo acids and alpha-keto acids, are the most elementary set of metabolites that includes pyruvate (2-oxopropanoate), 2-oxobutanoate, oxaloacetate (2-oxosuccinate) and 2-oxoglutarate. This diagram illustrates the architecture of chain extension and modification reaction modules for 2-oxocarboxylic acids. The chain extension module RM001 is a tricarboxylic pathway where acetyl-CoA derived carbon is used to extend the chain length by one. The chain modification modules RM002 (including RM032) and RM033, together with a reductive amination step (RC00006 or RC00036), generate basic and branched-chain amino acids, respectively. The modification module RM030 is used in the biosynthesis of glucosinolates, a class of plant secondary metabolites, for conversion to oxime followed by addition of thio-glucose moiety. Furthermore, the chain extension from 2-oxoadipate to 2-oxosuberate is followed by coenzyme B biosynthesis in methonogenic archaea.

Valine/isoleucine biosynthesis, pyruvate => valine / 2-oxobutanoate => isoleucine (module M00019, complete in this genome):
(1) Pyruvate => (S)-2-Acetolactate. (S)-2-Acetolactate + CO2 <=> 2 Pyruvate (R00226, EC 2.2.1.6). Catalysed by acetolactate synthase I/II/III large subunit: BVU17_04335, BVU17_05225, BVU17_15110; acetolactate synthase I/III small subunit: BVU17_05230.
(2) (S)-2-Acetolactate <=> 3-Hydroxy-3-methyl-2-oxobutanoic acid (R05071, EC 1.1.1.86). Catalysed by ketol-acid reductoisomerase: BVU17_05235.
(3) 3-Hydroxy-3-methyl-2-oxobutanoic acid => (R)-2,3-Dihydroxy-3-methylbutanoate. (R)-2,3-Dihydroxy-3-methylbutanoate + NADP+ <=> 3-Hydroxy-3-methyl-2-oxobutanoic acid + NADPH + H+ (R04440, EC 1.1.1.86). Catalysed by ketol-acid reductoisomerase: BVU17_05235.
* Alternative to steps 2-3: (S)-2-Acetolactate => (R)-2,3-Dihydroxy-3-methylbutanoate. (R)-2,3-Dihydroxy-3-methylbutanoate + NADP+ <=> (S)-2-Acetolactate + NADPH + H+ (R04439, EC 1.1.1.86). Catalysed by ketol-acid reductoisomerase: BVU17_05235.
(4) (R)-2,3-Dihydroxy-3-methylbutanoate => 3-Methyl-2-oxobutanoic acid. (R)-2,3-Dihydroxy-3-methylbutanoate <=> 3-Methyl-2-oxobutanoic acid + H2O (R04441, EC 4.2.1.9). Catalysed by dihydroxy-acid dehydratase: BVU17_05105.
(5) 3-Methyl-2-oxobutanoic acid <=> L-Valine. L-Valine + 2-Oxoglutarate <=> 3-Methyl-2-oxobutanoic acid + L-Glutamate (R01214, EC 2.6.1.42). Catalysed by branched-chain amino acid aminotransferase: BVU17_01575, BVU17_06620.
(6) New starting compound: 2-Oxobutanoate => (S)-2-Aceto-2-hydroxybutanoate. Pyruvate + 2-Oxobutanoate <=> (S)-2-Aceto-2-hydroxybutanoate + CO2 (R08648, EC 2.2.1.6). Catalysed by acetolactate synthase I/II/III large subunit: BVU17_04335, BVU17_05225, BVU17_15110; acetolactate synthase I/III small subunit: BVU17_05230.
(7) (S)-2-Aceto-2-hydroxybutanoate <=> (R)-3-Hydroxy-3-methyl-2-oxopentanoate (R05069, EC 1.1.1.86). Catalysed by ketol-acid reductoisomerase: BVU17_05235.
(8) (R)-3-Hydroxy-3-methyl-2-oxopentanoate => (R)-2,3-Dihydroxy-3-methylpentanoate. (R)-2,3-Dihydroxy-3-methylpentanoate + NADP+ <=> (R)-3-Hydroxy-3-methyl-2-oxopentanoate + NADPH + H+ (R05068, EC 1.1.1.86). Catalysed by ketol-acid reductoisomerase: BVU17_05235.
(9) (R)-2,3-Dihydroxy-3-methylpentanoate => (S)-3-Methyl-2-oxopentanoic acid. (R)-2,3-Dihydroxy-3-methylpentanoate <=> (S)-3-Methyl-2-oxopentanoic acid + H2O (R05070, EC 4.2.1.9). Catalysed by dihydroxy-acid dehydratase: BVU17_05105.
(10) (S)-3-Methyl-2-oxopentanoic acid <=> L-Isoleucine. L-Isoleucine + 2-Oxoglutarate <=> (S)-3-Methyl-2-oxopentanoic acid + L-Glutamate (R02199, EC 2.6.1.42). Catalysed by branched-chain amino acid aminotransferase: BVU17_01575, BVU17_06620.

Citrate cycle, first carbon oxidation, oxaloacetate => 2-oxoglutarate (module M00010, complete in this genome):
(1) Oxaloacetate + Acetyl-CoA => Citrate. Citrate + CoA <=> Acetyl-CoA + H2O + Oxaloacetate (R00351, EC 2.3.3.1, 2.3.3.5). Catalysed by citrate synthase: BVU17_14290.
(2) Citrate => Isocitrate. Citrate <=> cis-Aconitate + H2O (R01325, EC 4.2.1.3). Catalysed by aconitate hydratase: BVU17_12785. Then: Isocitrate <=> cis-Aconitate + H2O (R01900, EC 4.2.1.3). Catalysed by aconitate hydratase: BVU17_12785. Alternatively: Citrate <=> Isocitrate (R01324, EC 4.2.1.3). Catalysed by aconitate hydratase: BVU17_12785.
(3) Isocitrate => 2-Oxoglutarate. Isocitrate + NADP+ <=> Oxalosuccinate + NADPH + H+ (R01899, EC 1.1.1.42). Catalysed by isocitrate dehydrogenase: BVU17_03180. Then: Oxalosuccinate <=> 2-Oxoglutarate + CO2 (R00268, EC 1.1.1.42). Catalysed by isocitrate dehydrogenase: BVU17_03180. Alternatively: Isocitrate + NADP+ <=> 2-Oxoglutarate + CO2 + NADPH + H+ (R00267, EC 1.1.1.42). Catalysed by isocitrate dehydrogenase: BVU17_03180.

Ornithine biosynthesis, mediated by LysW, glutamate => ornithine (module M00763, complete in this genome):
(1) L-Glutamate => LysW-L-glutamate. L-Glutamate + alpha-Aminoadipate carrier protein LysW + ATP <=> LysW-L-glutamate + ADP + Orthophosphate (R10929, EC 6.3.2.60). Catalysed by glutamate---[amino group carrier protein] ligase: BVU17_15005.
(2) LysW-L-glutamate => LysW-L-glutamyl 5-phosphate. LysW-L-glutamate + ATP <=> LysW-L-glutamyl 5-phosphate + ADP (R10930, EC 2.7.2.19). Catalysed by [amino group carrier protein]-L-2-aminoadipate/L-glutamate 6-kinase: BVU17_14995.
(3) LysW-L-glutamyl 5-phosphate => LysW-L-glutamate 5-semialdehyde. LysW-L-glutamyl 5-phosphate + NADPH + H+ <=> LysW-L-glutamate 5-semialdehyde + NADP+ + Orthophosphate (R10931, EC 1.2.1.106). Catalysed by [amino group carrier protein]-6-phospho-L-2-aminoadipate/5-phospho-L-glutamate reductase: BVU17_15000.
(4) LysW-L-glutamate 5-semialdehyde => LysW-L-ornithine. LysW-L-glutamate 5-semialdehyde + L-Glutamate <=> LysW-L-ornithine + 2-Oxoglutarate (R10932, EC 2.6.1.-). Catalysed by [amino-group carrier protein]-gamma-(L-lysyl/L-ornithyl)-L-glutamate aminotransferase: BVU17_14990.
(5) LysW-L-ornithine => L-Ornithine. LysW-L-ornithine + H2O <=> L-Ornithine + alpha-Aminoadipate carrier protein LysW (R10933, EC 3.5.1.132). Catalysed by [amino group carrier protein]-lysine/ornithine hydrolase: BVU17_14985.

Isoleucine biosynthesis, pyruvate => 2-oxobutanoate (module M00535, complete in this genome):
(1) Pyruvate => (R)-2-Methylmalate. Acetyl-CoA + Pyruvate + H2O <=> (R)-2-Methylmalate + CoA (R07399, EC 2.3.3.21). Catalysed by (R)-citramalate synthase: BVU17_10860.
(2) (R)-2-Methylmalate => 2-Methylmaleate. (R)-2-Methylmalate <=> 2-Methylmaleate + H2O (R03896, EC 4.2.1.35). Catalysed by 3-isopropylmalate/(R)-2-methylmalate dehydratase large subunit: BVU17_05245; 3-isopropylmalate/(R)-2-methylmalate dehydratase small subunit: BVU17_05250.
(3) 2-Methylmaleate => D-erythro-3-Methylmalate. 2-Methylmaleate + H2O <=> D-erythro-3-Methylmalate (R03898, EC 4.2.1.35). Catalysed by 3-isopropylmalate/(R)-2-methylmalate dehydratase large subunit: BVU17_05245; 3-isopropylmalate/(R)-2-methylmalate dehydratase small subunit: BVU17_05250.
(4) D-erythro-3-Methylmalate => 2-Oxobutanoate. 2-Oxobutanoate + CO2 + NADH + H+ <=> D-erythro-3-Methylmalate + NAD+ (R00994, EC 1.1.1.85). Catalysed by 3-isopropylmalate dehydrogenase: BVU17_05265.

Leucine biosynthesis, 2-oxoisovalerate => 2-oxoisocaproate (module M00432, complete in this genome):
(1) 3-Methyl-2-oxobutanoic acid + Acetyl-CoA => alpha-Isopropylmalate. alpha-Isopropylmalate + CoA <=> Acetyl-CoA + 3-Methyl-2-oxobutanoic acid + H2O (R01213, EC 2.3.3.13). Catalysed by 2-isopropylmalate synthase: BVU17_05220.
(2) alpha-Isopropylmalate => (2R,3S)-3-Isopropylmalate. alpha-Isopropylmalate <=> 2-Isopropylmaleate + H2O (R03968, EC 4.2.1.33). Catalysed by 3-isopropylmalate/(R)-2-methylmalate dehydratase large subunit: BVU17_05245; 3-isopropylmalate/(R)-2-methylmalate dehydratase small subunit: BVU17_05250. Then: (2R,3S)-3-Isopropylmalate <=> 2-Isopropylmaleate + H2O (R04001, EC 4.2.1.33). Catalysed by 3-isopropylmalate/(R)-2-methylmalate dehydratase large subunit: BVU17_05245; 3-isopropylmalate/(R)-2-methylmalate dehydratase small subunit: BVU17_05250.
(3) (2R,3S)-3-Isopropylmalate => 4-Methyl-2-oxopentanoate. (2R,3S)-3-Isopropylmalate + NAD+ <=> (2S)-2-Isopropyl-3-oxosuccinate + NADH + H+ (R04426, EC 1.1.1.85). Catalysed by 3-isopropylmalate dehydrogenase: BVU17_05265. Then: 4-Methyl-2-oxopentanoate + CO2 <=> (2S)-2-Isopropyl-3-oxosuccinate (R01652). Non-enzymatic.

Lysine biosynthesis, mediated by LysW, 2-aminoadipate => lysine (module M00031, partly present):
(1) L-2-Aminoadipate => LysW-gamma-L-alpha-aminoadipate. Reaction R09775. No gene is listed for this step.
(2) LysW-gamma-L-alpha-aminoadipate => LysW-gamma-L-alpha-aminoadipyl 6-phosphate. LysW-gamma-L-alpha-aminoadipate + ATP <=> LysW-gamma-L-alpha-aminoadipyl 6-phosphate + ADP (R09776, EC 2.7.2.17). Catalysed by [amino group carrier protein]-L-2-aminoadipate/L-glutamate 6-kinase: BVU17_14995.
(3) LysW-gamma-L-alpha-aminoadipyl 6-phosphate => LysW-gamma-L-alpha-aminoadipate 6-semialdehyde. LysW-gamma-L-alpha-aminoadipyl 6-phosphate + NADPH + H+ <=> LysW-gamma-L-alpha-aminoadipate 6-semialdehyde + NADP+ + Orthophosphate (R09777, EC 1.2.1.103). Catalysed by [amino group carrier protein]-6-phospho-L-2-aminoadipate/5-phospho-L-glutamate reductase: BVU17_15000.
(4) LysW-gamma-L-alpha-aminoadipate 6-semialdehyde => LysW-gamma-L-lysine. LysW-gamma-L-alpha-aminoadipate 6-semialdehyde + L-Glutamate <=> LysW-gamma-L-lysine + 2-Oxoglutarate (R09778, EC 2.6.1.118). Catalysed by [amino-group carrier protein]-gamma-(L-lysyl/L-ornithyl)-L-glutamate aminotransferase: BVU17_14990.
(5) LysW-gamma-L-lysine => L-Lysine. LysW-gamma-L-lysine + H2O <=> L-Lysine + alpha-Aminoadipate carrier protein LysW (R09779, EC 3.5.1.130). Catalysed by [amino group carrier protein]-lysine/ornithine hydrolase: BVU17_14985.

Further reactions:
* N-Acetylornithine => L-Ornithine. N-Acetylornithine + H2O <=> Acetate + L-Ornithine (R00669, EC 3.5.1.16). Catalysed by acetylornithine deacetylase: BVU17_12510.
* L-Aspartate => 4-Phospho-L-aspartate. ATP + L-Aspartate <=> ADP + 4-Phospho-L-aspartate (R00480, EC 2.7.2.4). Catalysed by aspartate kinase: BVU17_14955.
* 4-Phospho-L-aspartate => L-Aspartate 4-semialdehyde. L-Aspartate 4-semialdehyde + Orthophosphate + NADP+ <=> 4-Phospho-L-aspartate + NADPH + H+ (R02291, EC 1.2.1.11). Catalysed by aspartate-semialdehyde dehydrogenase: BVU17_05350.
* Links 2-Oxoglutarate + L-Phenylalanine and L-Glutamate + Phenylpyruvate. L-Phenylalanine + 2-Oxoglutarate <=> Phenylpyruvate + L-Glutamate (R00694, EC 2.6.1.1). Catalysed by aspartate aminotransferase: BVU17_03515, BVU17_09835, BVU17_17500.
* Links 2-Oxoglutarate + L-Tyrosine and L-Glutamate + 3-(4-Hydroxyphenyl)pyruvate. L-Tyrosine + 2-Oxoglutarate <=> 3-(4-Hydroxyphenyl)pyruvate + L-Glutamate (R00734, EC 2.6.1.1). Catalysed by aspartate aminotransferase: BVU17_03515, BVU17_09835, BVU17_17500.
* 2-Oxoglutarate => Succinyl-CoA. 2 Reduced ferredoxin + Succinyl-CoA + CO2 + 2 H+ <=> 2 Oxidized ferredoxin + 2-Oxoglutarate + CoA (R01197, EC 1.2.7.11, 1.2.7.3). Catalysed by 2-oxoglutarate/2-oxoacid ferredoxin oxidoreductase subunit alpha: BVU17_06645; 2-oxoglutarate/2-oxoacid ferredoxin oxidoreductase subunit beta: BVU17_06650.
* 2-Oxoglutarate => Succinyl-CoA. 2-Oxoglutarate + CoA + NAD+ <=> Succinyl-CoA + CO2 + NADH + H+ (R08549, EC 1.2.1.105). Catalysed by dihydrolipoyl dehydrogenase: BVU17_01005, BVU17_17460.
* 2-Oxoadipate => Glutaryl-CoA. 2-Oxoadipate + CoA + NAD+ <=> Glutaryl-CoA + CO2 + NADH + H+ (R01933, EC 1.2.1.-). Catalysed by dihydrolipoyl dehydrogenase: BVU17_01005, BVU17_17460.
* Pyruvate => Acetyl-CoA. Pyruvate + CoA + NAD+ <=> Acetyl-CoA + CO2 + NADH + H+ (R00209, EC 1.2.1.104). Catalysed by pyruvate dehydrogenase E1 component subunit alpha: BVU17_01025, BVU17_04410, BVU17_17475; pyruvate dehydrogenase E1 component subunit beta: BVU17_01020, BVU17_17470; dihydrolipoyl dehydrogenase: BVU17_01005, BVU17_17460; pyruvate dehydrogenase E2 component (dihydrolipoyllysine-residue acetyltransferase): BVU17_01015, BVU17_17465.
* Pyruvate => Acetyl-CoA. 2 Reduced ferredoxin + Acetyl-CoA + CO2 + 2 H+ <=> 2 Oxidized ferredoxin + Pyruvate + CoA (R01196, EC 1.2.7.1, 1.2.7.11). Catalysed by pyruvate ferredoxin oxidoreductase alpha subunit: BVU17_09010; pyruvate ferredoxin oxidoreductase beta subunit: BVU17_09015; 2-oxoglutarate/2-oxoacid ferredoxin oxidoreductase subunit alpha: BVU17_06645; 2-oxoglutarate/2-oxoacid ferredoxin oxidoreductase subunit beta: BVU17_06650.
* 3-Methyl-2-oxobutanoic acid => 2-Methylpropanoyl-CoA. 3-Methyl-2-oxobutanoic acid + CoA + NAD+ <=> 2-Methylpropanoyl-CoA + CO2 + NADH + H+ (R01210, EC 1.2.1.25). Catalysed by dihydrolipoyl dehydrogenase: BVU17_01005, BVU17_17460.
* 2-Oxobutanoate => Propanoyl-CoA. 2 Oxidized ferredoxin + 2-Oxobutanoate + CoA <=> 2 Reduced ferredoxin + Propanoyl-CoA + CO2 + 2 H+ (R01199, EC 1.2.7.1). Catalysed by pyruvate ferredoxin oxidoreductase alpha subunit: BVU17_09010; pyruvate ferredoxin oxidoreductase beta subunit: BVU17_09015.
* 2-Oxobutanoate <=> (S)-2-Aminobutanoate. (S)-2-Aminobutanoate + 2-Oxoglutarate <=> 2-Oxobutanoate + L-Glutamate (R10991, EC 2.6.1.42). Catalysed by branched-chain amino acid aminotransferase: BVU17_01575, BVU17_06620.
* (S)-3-Methyl-2-oxopentanoic acid => (S)-2-Methylbutanoyl-CoA. (S)-3-Methyl-2-oxopentanoic acid + CoA + NAD+ <=> (S)-2-Methylbutanoyl-CoA + CO2 + NADH + H+ (R03171, EC 1.2.1.25). Catalysed by dihydrolipoyl dehydrogenase: BVU17_01005, BVU17_17460.
* Oxaloacetate <=> L-Aspartate. L-Aspartate + 2-Oxoglutarate <=> Oxaloacetate + L-Glutamate (R00355, EC 2.6.1.1). Catalysed by aspartate aminotransferase: BVU17_03515, BVU17_09835, BVU17_17500.
* alpha-Isopropylmalate => (2R,3S)-3-Isopropylmalate. (2R,3S)-3-Isopropylmalate <=> alpha-Isopropylmalate (R10170, EC 4.2.1.33). Catalysed by 3-isopropylmalate/(R)-2-methylmalate dehydratase large subunit: BVU17_05245; 3-isopropylmalate/(R)-2-methylmalate dehydratase small subunit: BVU17_05250.
* (2R,3S)-3-Isopropylmalate => 4-Methyl-2-oxopentanoate. (2R,3S)-3-Isopropylmalate + NAD+ <=> 4-Methyl-2-oxopentanoate + CO2 + NADH + H+ (R10052, EC 1.1.1.85). Catalysed by 3-isopropylmalate dehydrogenase: BVU17_05265.
* 4-Methyl-2-oxopentanoate <=> L-Leucine. L-Leucine + 2-Oxoglutarate <=> 4-Methyl-2-oxopentanoate + L-Glutamate (R01090, EC 2.6.1.42). Catalysed by branched-chain amino acid aminotransferase: BVU17_01575, BVU17_06620.
* 4-Methyl-2-oxopentanoate => 3-Methylbutanoyl-CoA. 4-Methyl-2-oxopentanoate + CoA + NAD+ <=> 3-Methylbutanoyl-CoA + CO2 + NADH + H+ (R01651, EC 1.2.1.25). Catalysed by dihydrolipoyl dehydrogenase: BVU17_01005, BVU17_17460.
* L-Alanine <=> Pyruvate. L-Alanine + Glyoxylate <=> Pyruvate + Glycine (R00369, EC 2.6.1.44). Catalysed by alanine-glyoxylate transaminase / serine-glyoxylate transaminase / serine-pyruvate transaminase: BVU17_12130.
* 2-(2'-Methylthio)ethylmalic acid <=> 3-(2'-Methylthio)ethylmalic acid (R08620, EC 4.2.1.170). Catalysed by 3-isopropylmalate/(R)-2-methylmalate dehydratase large subunit: BVU17_05245.
* Links 2-Oxo-5-methylthiopentanoic acid and Homomethionine. 2-Oxo-5-methylthiopentanoic acid + L-Amino acid <=> Homomethionine + 2-Oxo acid (R08622, EC 2.6.1.-). Catalysed by branched-chain amino acid aminotransferase: BVU17_01575, BVU17_06620.
* 2-(3'-Methylthio)propylmalic acid <=> 3-(3'-Methylthio)propylmalic acid (R08624, EC 4.2.1.170). Catalysed by 3-isopropylmalate/(R)-2-methylmalate dehydratase large subunit: BVU17_05245.
* Links 2-Oxo-6-methylthiohexanoic acid and Dihomomethionine. 2-Oxo-6-methylthiohexanoic acid + L-Amino acid <=> Dihomomethionine + 2-Oxo acid (R08626, EC 2.6.1.-). Catalysed by branched-chain amino acid aminotransferase: BVU17_01575, BVU17_06620.
* 2-(4'-Methylthio)butylmalic acid <=> 3-(4'-Methylthio)butylmalic acid (R08628, EC 4.2.1.170). Catalysed by 3-isopropylmalate/(R)-2-methylmalate dehydratase large subunit: BVU17_05245.
* 2-(5'-Methylthio)pentylmalic acid <=> 3-(5'-Methylthio)pentylmalic acid (R08634, EC 4.2.1.170). Catalysed by 3-isopropylmalate/(R)-2-methylmalate dehydratase large subunit: BVU17_05245.
* 2-(6'-Methylthio)hexylmalic acid <=> 3-(6'-Methylthio)hexylmalic acid (R08641, EC 4.2.1.170). Catalysed by 3-isopropylmalate/(R)-2-methylmalate dehydratase large subunit: BVU17_05245.
* 2-(7'-Methylthio)heptylmalic acid <=> 3-(7'-Methylthio)heptylmalic acid (R08645, EC 4.2.1.170). Catalysed by 3-isopropylmalate/(R)-2-methylmalate dehydratase large subunit: BVU17_05245.

Modules complete in this genome:
* Valine/isoleucine biosynthesis, pyruvate => valine / 2-oxobutanoate => isoleucine (M00019)
* Citrate cycle, first carbon oxidation, oxaloacetate => 2-oxoglutarate (M00010)
* Citrate cycle, second carbon oxidation, 2-oxoglutarate => oxaloacetate (M00011)
* Ornithine biosynthesis, mediated by LysW, glutamate => ornithine (M00763)
* Isoleucine biosynthesis, pyruvate => 2-oxobutanoate (M00535)
* Leucine biosynthesis, 2-oxoisovalerate => 2-oxoisocaproate (M00432)
* Pyruvate oxidation, pyruvate => acetyl-CoA (M00307)
